NT5008 (franciscozorrilla/melanie_screen_GEMs): Methionine Metabolism
Organism: an organism or community that the file does not name
14 reactions and 12 genes.
The model file names no subsystems; reactions are grouped by the subsystem or pathway that their identifiers have in BiGG, VMH, KEGG or MetaCyc, so a group may be only a fragment of its pathway.

1. Homoserine O trans acetylase, EC 2.3.1.31
   Acetyl-CoA + L-Homoserine <-> CoA + O Acetyl L homoserine  (cytosol)
   Genes: NZ_AAXG02000028_1_322

2. O acetylhomoserine  thiol  lyase, EC 2.5.1.49
   Hydrogen sulfide + O Acetyl L homoserine -> Acetate + H+ + L-Homocysteine  (cytosol)
   Genes: NZ_AAXG02000032_1_302

3. Adenosylhomocysteinase, EC 3.3.1.1
   S-Adenosyl-L-homocysteine + H2O <-> Adenosine + L-Homocysteine  (cytosol)
   Genes: NZ_AAXG02000006_1_93

4. Methionine synthase, EC 2.1.1.13
   5-Methyltetrahydrofolate + L-Homocysteine -> H+ + L-Methionine + 5,6,7,8-Tetrahydrofolate  (cytosol)
   Genes: NZ_AAXG02000032_1_292 or NZ_AAXG02000055_1_32

5. Methionine adenosyltransferase, EC 2.5.1.6
   ATP + H2O + L-Methionine -> S-Adenosyl-L-methionine + Phosphate + Diphosphate  (cytosol)
   Genes: NZ_AAXG02000006_1_90 or NZ_AAXG02000011_1_117

6. Cytosine 5 methyltransferase, EC 2.1.1.37
   S-Adenosyl-L-methionine + Cytosine <-> S-Adenosyl-L-homocysteine + H+ + 5-Methylcytosine  (cytosol)
   Genes: NZ_AAXG02000011_1_110

7. Methionine oxidation (spontaneous)
   Hydrogen peroxide + L-Methionine -> H2O + L-Methionine Sulfoxide  (cytosol)
   Genes: none (spontaneous)

8. L-methionine-S-oxide reductase, EC 1.8.4.14
   L-Methionine Sulfoxide + Reduced thioredoxin -> H2O + L-Methionine + Oxidized thioredoxin  (cytosol)
   Genes: NZ_AAXG02000055_1_35

9. Methionine oxidation 2 (spontaneous)
   Hydrogen peroxide + L-Methionine -> H2O + L-methionine-R-sulfoxide  (cytosol)
   Genes: none (spontaneous)

10. L-methionine-R-sulfoxide reductase, EC 1.8.4.14
   L-methionine-R-sulfoxide + Reduced thioredoxin -> H2O + L-Methionine + Oxidized thioredoxin  (cytosol)
   Genes: NZ_AAXG02000055_1_35

11. Homoserine O-succinyltransferase, EC 2.3.1.46
   L-Homoserine + Succinyl-CoA -> CoA + O-Succinyl-L-homoserine  (cytosol)
   Genes: NZ_AAXG02000028_1_322

12. O-succinylhomoserine lyase (L-cysteine), EC 2.5.1.48
   L-Cysteine + O-Succinyl-L-homoserine -> L-Cystathionine + H+ + Succinate  (cytosol)
   Genes: NZ_AAXG02000012_1_122

13. Cystathionine b-lyase, EC 4.4.1.8
   L-Cystathionine + H2O -> L-Homocysteine + Ammonium + Pyruvate  (cytosol)
   Genes: NZ_AAXG02000010_1_182 or NZ_AAXG02000010_1_78

14. O succinylhomoserine lyase  elimination   reversible, EC 4.2.99.9
   H2O + O-Succinyl-L-homoserine -> 2-Oxobutanoate + H+ + Ammonium + Succinate  (cytosol)
   Genes: NZ_AAXG02000012_1_122

Genes: NZ_AAXG02000006_1_93, NZ_AAXG02000032_1_302, NZ_AAXG02000010_1_182, NZ_AAXG02000010_1_78, NZ_AAXG02000011_1_110, NZ_AAXG02000028_1_322, NZ_AAXG02000006_1_90, NZ_AAXG02000011_1_117, NZ_AAXG02000032_1_292, NZ_AAXG02000055_1_32, NZ_AAXG02000055_1_35, NZ_AAXG02000012_1_122